One subsystem of CP061848 (sDiegoMart/coralme), a genome-scale metabolic model of an organism or community that the file does not name: 12 reactions and 9 genes.
The model file names no subsystems; reactions are grouped by the subsystem or pathway that their identifiers have in BiGG, VMH, KEGG or MetaCyc, so a group may be only a fragment of its pathway.

1. Murein D,D-carboxypeptidase (murein5p3p) (periplasm), EC 3.4.16.4, 3.4.21.-
   H2O + Two linked disacharide pentapeptide and tripeptide murein units (uncrosslinked, middle of chain) → D-Alanine + Two linked disacharide tetrapeptide and tripeptide murein units (uncrosslinked, middle of chain)  (periplasm)
   Genes: G_PA14_12100 [IE322_24605] or G_PA14_24690 [IE322_13600]

2. Murein polymerizing transglycosylase, EC 2.4.1.-, 2.4.1.129
   2 Undecaprenyl-diphospho-N-acetylmuramoyl-(N-acetylglucosamine)-L-ala-D-glu-meso-2,6-diaminopimeloyl-D-ala-D-ala [cytosol] → 2 H+ [cytosol] + 2 Undecaprenyl diphosphate [cytosol] + Two linked disacharide pentapeptide murein units (uncrosslinked, middle of chain) [periplasm]
   Genes: (G_PA14_62200 [IE322_25245] and G_PA14_57360 [IE322_00675] and G_PA14_60390 [IE322_18235]) or (G_PA14_66670 [IE322_23165] and G_PA14_57360 [IE322_00675] and G_PA14_60390 [IE322_18235]) or (G_PA14_04950 [IE322_23050] and G_PA14_57360 [IE322_00675] and G_PA14_60390 [IE322_18235])

3. Murein crosslinking transpeptidase 1A:(A2pm->D-ala) (periplasm), EC 2.4.1.-, 2.4.1.129
   Two linked disacharide pentapeptide murein units (uncrosslinked, middle of chain) → D-Alanine + Two disacharide linked murein units, pentapeptide crosslinked tetrapeptide (A2pm->D-ala) (middle of chain)  (periplasm)
   Genes: G_PA14_12060 [IE322_24585] or G_PA14_57425 [IE322_00650] or G_PA14_62200 [IE322_25245] or G_PA14_66670 [IE322_23165]

4. Murein D,D-carboxypeptidase (murein5px4p) (periplasm), EC 3.4.16.4, 3.4.21.-
   H2O + Two disacharide linked murein units, pentapeptide crosslinked tetrapeptide (A2pm->D-ala) (middle of chain) → D-Alanine + Two disacharide linked murein units, tetrapeptide corsslinked tetrapeptide (A2pm->D-ala) (middle of chain)  (periplasm)
   Genes: G_PA14_12100 [IE322_24605] or G_PA14_24690 [IE322_13600]

5. Murein L,D-carboxypeptidase (murein5px4p) (periplasm), EC 3.4.17.13
   H2O + Two disacharide linked murein units, pentapeptide crosslinked tetrapeptide (A2pm->D-ala) (middle of chain) → D-Alanyl-D-alanine + Two disacharide linked murein units, tripeptide crosslinked tetrapeptide (A2pm->D-ala) (middle of chain)  (periplasm)

6. Murein crosslinking transpeptidase 1B:(A2pm->A2pm) (periplasm), EC 2.4.1.-, 2.4.1.129
   Two linked disacharide pentapeptide murein units (uncrosslinked, middle of chain) → D-Alanyl-D-alanine + Two disacharide linked murein units, pentapeptide corsslinked tripeptide (A2pm->A2pm) (middle of chain)  (periplasm)
   Genes: G_PA14_62200 [IE322_25245] or G_PA14_66670 [IE322_23165]

7. Murein L,D-carboxypeptidase (murein5px3p) (periplasm), EC 3.4.17.13
   H2O + Two disacharide linked murein units, pentapeptide corsslinked tripeptide (A2pm->A2pm) (middle of chain) → D-Alanyl-D-alanine + Two disacharide linked murein units, tripeptide crosslinked tripeptide (A2pm->A2pm) (middle of chain)  (periplasm)

8. Murein D,D-carboxypeptidase (murein5p5p) (periplasm), EC 3.4.16.4, 3.4.21.-
   H2O + Two linked disacharide pentapeptide murein units (uncrosslinked, middle of chain) → D-Alanine + Two linked disacharide pentapeptide and tetrapeptide murein units (uncrosslinked, middle of chain)  (periplasm)
   Genes: G_PA14_12100 [IE322_24605] or G_PA14_24690 [IE322_13600]

9. Murein D,D-carboxypeptidase (murein5p4p) (periplasm), EC 3.4.16.4, 3.4.21.-
   H2O + Two linked disacharide pentapeptide and tetrapeptide murein units (uncrosslinked, middle of chain) → D-Alanine + Two linked disacharide tetrapeptide murein units (uncrosslinked, middle of chain)  (periplasm)
   Genes: G_PA14_12100 [IE322_24605] or G_PA14_24690 [IE322_13600]

10. Murein polymerizing transglycosylase 2 (three linked units), EC 2.4.1.-, 2.4.1.129
   Undecaprenyl-diphospho-N-acetylmuramoyl-(N-acetylglucosamine)-L-ala-D-glu-meso-2,6-diaminopimeloyl-D-ala-D-ala [cytosol] + Two linked disacharide pentapeptide murein units (uncrosslinked, middle of chain) [periplasm] → H+ [cytosol] + Undecaprenyl diphosphate [cytosol] + Three linked disacharide pentapeptide murein units (uncrosslinked, middle of chain) [periplasm]
   Genes: (G_PA14_62200 [IE322_25245] and G_PA14_57360 [IE322_00675] and G_PA14_60390 [IE322_18235]) or (G_PA14_66670 [IE322_23165] and G_PA14_57360 [IE322_00675] and G_PA14_60390 [IE322_18235]) or (G_PA14_04950 [IE322_23050] and G_PA14_57360 [IE322_00675] and G_PA14_60390 [IE322_18235])

11. Murein crosslinking transpeptidase 1A:(A2pm->D-ala) (periplasm), EC 2.4.1.-, 2.4.1.129
   Three linked disacharide pentapeptide murein units (uncrosslinked, middle of chain) → 2 D-Alanine + Three disacharide linked murein units (pentapeptide crosslinked tetrapeptide (A2pm->D-ala) tetrapeptide corsslinked tetrapeptide (A2pm->D-ala)) (middle of chain)  (periplasm)
   Genes: G_PA14_57425 [IE322_00650] or G_PA14_66670 [IE322_23165] or G_PA14_62200 [IE322_25245]

12. Murein D,D-carboxypeptidase (murein5px4px4p) (periplasm), EC 3.4.16.4, 3.4.21.-
   H2O + Three disacharide linked murein units (pentapeptide crosslinked tetrapeptide (A2pm->D-ala) tetrapeptide corsslinked tetrapeptide (A2pm->D-ala)) (middle of chain) → D-Alanine + Three disacharide linked murein units (tetrapeptide crosslinked tetrapeptide (A2pm->D-ala) & tetrapeptide corsslinked tetrapeptide (A2pm->D-ala)) (middle of chain)  (periplasm)
   Genes: G_PA14_12100 [IE322_24605] or G_PA14_24690 [IE322_13600]

Subsystem: Murein Biosynthesis